One subsystem of Lactobacillus namurensis str. Chizuka 01 (Tjmoutinho/Lactobacillus), a genome-scale metabolic model of Levilactobacillus namurensis str. Chizuka 01: 10 reactions and 15 genes.
The model file names no subsystems; reactions are grouped by the subsystem or pathway that their identifiers have in BiGG, VMH, KEGG or MetaCyc, so a group may be only a fragment of its pathway.

- ATP + Glycerate <=> ADP + H+ + 3-Phosphoglycerate in the cytosol. ATP:(R)-glycerate 3-phosphotransferase (EC 2.7.1.31), encoded by 1302286_._3_._peg_._1407.
- NAD + 3-Phosphoglycerate <=> NADH + H+ + 3-Phosphonooxypyruvate in the cytosol. 3-Phospho-D-glycerate:NAD+ 2-oxidoreductase (EC 1.1.1.95), encoded by 1302286_._3_._peg_._1832 or 1302286_._3_._peg_._1849.
- NADP + Glycerate <=> NADPH + H+ + Hydroxypyruvate in the cytosol. D-Glycerate:NADP+ 2-oxidoreductase (EC 1.1.1.79, 1.1.1.81), encoded by (1302286_._3_._peg_._12 or 1302286_._3_._peg_._1949) or (1302286_._3_._peg_._12 or 1302286_._3_._peg_._1949).
- NAD + Glycerate <=> NADH + H+ + Hydroxypyruvate in the cytosol. D-Glycerate:NAD+ 2-oxidoreductase (EC 1.1.1.26, 1.1.1.29, 1.1.1.81), encoded by (1302286_._3_._peg_._12 or 1302286_._3_._peg_._1949) or (1302286_._3_._peg_._12 or 1302286_._3_._peg_._1949) or (1302286_._3_._peg_._12 or 1302286_._3_._peg_._1949).
- ATP + L-Homoserine <=> ADP + H+ + O-Phospho-L-homoserine in the cytosol. ATP:L-homoserine O-phosphotransferase (EC 2.7.1.39), encoded by 1302286_._3_._peg_._1646.
- NADP + Choline <=> NADPH + H+ + Betaine aldehyde in the cytosol. rxn12191 (EC 1.1.1.-, 1.1.1.1), encoded by 1302286_._3_._peg_._1119 or 1302286_._3_._peg_._1433 or 1302286_._3_._peg_._1805 or 1302286_._3_._peg_._2151 or 1302286_._3_._peg_._413 or 1302286_._3_._peg_._430 or 1302286_._3_._peg_._544.
- NAD + Choline <=> NADH + H+ + Betaine aldehyde in the cytosol. choline dehydrogenase (EC 1.1.1.1), encoded by 1302286_._3_._peg_._1119 or 1302286_._3_._peg_._1433 or 1302286_._3_._peg_._1805 or 1302286_._3_._peg_._2151 or 1302286_._3_._peg_._413 or 1302286_._3_._peg_._430 or 1302286_._3_._peg_._544.
- S-Adenosyl-homocysteine + H+ + Sarcosine => S-Adenosyl-L-methionine + Glycine in the cytosol. S-Adenosyl-L-methionine:glycine N-methyltransferase (EC 2.1.1.156, 2.1.1.162, 2.1.1.20), no gene assigned.
- H2O + Glycine + 5-10-Methylenetetrahydrofolate <=> L-Serine + Tetrahydrofolate in the cytosol. 5,10-Methylenetetrahydrofolate:glycine hydroxymethyltransferase (EC 2.1.2.1), encoded by 1302286_._3_._peg_._956.
- Glycine + L-Arginine <=> Ornithine + Glycocyamine in the cytosol. L-Arginine:glycine amidinotransferase (EC 2.1.4.1), encoded by 1302286_._3_._peg_._264.

Genes: 1302286_._3_._peg_._1407, 1302286_._3_._peg_._956, 1302286_._3_._peg_._12, 1302286_._3_._peg_._1949, 1302286_._3_._peg_._1646, 1302286_._3_._peg_._264, 1302286_._3_._peg_._1119, 1302286_._3_._peg_._1433, 1302286_._3_._peg_._1805, 1302286_._3_._peg_._2151, 1302286_._3_._peg_._413, 1302286_._3_._peg_._430, 1302286_._3_._peg_._544, 1302286_._3_._peg_._1832, 1302286_._3_._peg_._1849

Subsystem: Glycine, serine and threonine metabolism